SRR9206471.asm1 (Gibbons-Lab/2021_microbiome_course_data): Nitrogen metabolism
Organism: an organism or community that the file does not name
11 reactions and 8 genes.
The model file names no subsystems; reactions are grouped by the subsystem or pathway that their identifiers have in BiGG, VMH, KEGG or MetaCyc, so a group may be only a fragment of its pathway.

1. Agmatine deaminase (AGMDA), EC 3.5.3.12
   Agmatine + H2O => N-Carbamoylputrescine + Ammonium  (cytosol)
   Genes: k141_98_23

2. N-carbamoylputrescine amidohydrolase (CBPAH)
   N-Carbamoylputrescine + 2 H2O + H+ => Bicarbonate + Ammonium + Putrescine  (cytosol)
   Genes: k141_98_22

3. Allantoinase (ALLTN), EC 3.5.2.5
   Allantoin + H2O => Allantoate + H+  (cytosol)
   Genes: k141_155_30

4. Glycine cleavage system, cytosol (GLYCL_2), EC 1.4.4.2, 1.8.1.4, 2.1.2.10
   CO2 + 5,10-Methylenetetrahydrofolate + NADH + Ammonium => Glycine + NAD+ + 5,6,7,8-Tetrahydrofolate  (cytosol)
   Genes: k141_129_13

5. NADH:flavorubredoxin oxidoreductase (NHFRBO), EC 1.7.1.14
   H+ + NADH + 2 Nitric oxide => H2O + Nitrous oxide + NAD+  (cytosol)
   Genes: k141_18_32 or (k141_18_32 and k141_8_75)

6. Nitrite Reductase (NADPH) (NTRIR2y), EC 1.7.1.4
   5 H+ + 3 NADPH + Nitrite => 2 H2O + 3 NADP+ + Ammonium  (cytosol)
   Genes: k141_8_75

7. Nitrite reductase (NADH) (NTRIRx)
   4 H+ + 3 NADH + Nitrite => H2O + 3 NAD+ + Ammonium hydroxide  (cytosol)
   Genes: k141_8_75

8. Nitrite reductase (NADPH) (NTRIRy), EC 1.7.1.4
   4 H+ + 3 NADPH + Nitrite => H2O + 3 NADP+ + Ammonium hydroxide  (cytosol)
   Genes: k141_8_75

9. Ureidoglycolate hydrolase (UGLYCH), EC 3.5.1.116, 3.5.3.19
   H2O + 2 H+ + (-)-Ureidoglycolate => CO2 + Glyoxylate + 2 Ammonium  (cytosol)

10. Glutamate dehydrogenase (NAD) (GDH1), EC 1.4.1.2, 1.4.1.3, 1.4.1.4
   L-Glutamate + H2O + NAD+ <=> 2-Oxoglutarate + 2 H+ + NADH + Ammonia  (cytosol)
   Genes: k141_27_42

11. L-glutamate ferredoxin oxidoreductase (GLMS_syn), EC 1.4.7.1
   2-Oxoglutarate + 2 Reduced ferredoxin + L-Glutamine + 2 H+ => 2 Oxidized ferredoxin + 2 L-Glutamate  (cytosol)
   Genes: k141_153_41

Genes: k141_98_23, k141_155_30, k141_98_22, k141_27_42, k141_153_41, k141_129_13, k141_18_32, k141_8_75